B_producta (DriesClose/Validation-PaRMMoSaHN): PWY-8184
Organism: an organism or community that the file does not name
4 reactions and 12 genes.

1. L-Leucine:2-oxoglutarate aminotransferase (rxn00806_c0), EC 2.6.1.42
   2-Oxoglutarate + L-Leucine <=> L-Glutamate + 4MOP  (cytosol)
   Genes: OCPOBL_25670

2. L-Valine:2-oxoglutarate aminotransferase (rxn00903_c0), EC 2.6.1.42
   2-Oxoglutarate + L-Valine <=> L-Glutamate + 3-Methyl-2-oxobutanoate  (cytosol)
   Genes: OCPOBL_25670

3. L-Isoleucine:2-oxoglutarate aminotransferase (rxn01575_c0), EC 2.6.1.42
   2-Oxoglutarate + L-Isoleucine <=> L-Glutamate + 3MOP  (cytosol)
   Genes: OCPOBL_25670

4. 2-oxobutanoate:ferredoxin 2-oxidoreductase (CoA-propionylating) (rxn05940_c0), EC 1.2.7.1, 1.2.7.2
   CoA + 2-Oxobutyrate + 2 Oxidizedferredoxin => H+ + CO2 + Propionyl-CoA + 2 Reducedferredoxin  (cytosol)
   Genes: (OCPOBL_00450 or OCPOBL_19105 or OCPOBL_25175 or OCPOBL_28265) and (OCPOBL_00455 or OCPOBL_19100) and (OCPOBL_03960 or OCPOBL_11025 or OCPOBL_18810 or OCPOBL_26950) and OCPOBL_28275

Genes: OCPOBL_25670, OCPOBL_00450, OCPOBL_19105, OCPOBL_25175, OCPOBL_28265, OCPOBL_00455, OCPOBL_19100, OCPOBL_03960, OCPOBL_11025, OCPOBL_18810, OCPOBL_26950, OCPOBL_28275